backUp (SysBioChalmers/LiverCellMetabolismSimulation): Vitamin E metabolism
Organism: Homo sapiens
48 reactions and 56 genes.

1. HMR_6423
   alpha-tocotrienol + monodehydroascorbate <=> alpha-tocotrienoxyl radical + ascorbate  (cytosol)

2. HMR_6426, EC 1.14.13.30
   alpha-tocotrienol + H+ + NADPH + O2 => 13-hydroxy-alpha-tocotrienol + H2O + NADP+  (cytosol)
   Genes: CYP4F11 or CYP4F22 or CYP4F2 or CYP4F8 or CYP4F3

3. HMR_6428, EC 1.14.13.30
   13-hydroxy-alpha-tocotrienol + NADPH + O2 => 13-carboxy-alpha-tocotrienol + H+ + H2O + NADP+  (cytosol)
   Genes: CYP4F11 or CYP4F22 or CYP4F2 or CYP4F8 or CYP4F3

4. HMR_6427, EC 1.14.13.30
   alpha-tocotrienol + H+ + NADPH + O2 => 13-hydroxy-alpha-tocotrienol + H2O + NADP+  (endoplasmic reticulum)
   Genes: CYP4F11 or CYP4F22 or CYP4F2 or CYP4F8 or CYP4F3

5. HMR_6429, EC 1.14.13.30
   13-hydroxy-alpha-tocotrienol + NADPH + O2 => 13-carboxy-alpha-tocotrienol + H+ + H2O + NADP+  (endoplasmic reticulum)
   Genes: CYP4F11 or CYP4F22 or CYP4F2 or CYP4F8 or CYP4F3

6. HMR_6432, EC 1.1.1.35, 1.3.3.6, 2.3.1.154, 2.3.1.16, 3.1.2.2, 4.2.1.17, 5.1.99.4, 6.2.1.-
   13-carboxy-alpha-tocotrienol + ATP + CoA + 3 H+ + H2O + NAD+ + O2 => 11-carboxy-alpha-tocotrienol + AMP + H2O2 + NADH + PPi + propanoyl-CoA  (mitochondrion)
   Genes: ACAA1 or HSD17B10 or HADHA or ACOX3 or ACOT7 or ACOT8 or ACOT2 or ECHS1 or SLC27A1 or HSD17B4 or BAAT or HADHB or HADH or SLC27A2 or SLC27A3 or AASDH or ACOX1 or ACSF2 or SLC27A4 or ACAA2 or ACSF3 or ACOT4 or ACOT1 or AMACR or ENSG00000205794

7. HMR_6433, EC 1.1.1.35, 1.3.1.34, 1.3.3.6, 2.3.1.16, 3.1.2.2, 3.1.2.27, 4.2.1.17, 5.1.99.4, 5.3.3.8, 6.2.1.-
   11-carboxy-alpha-tocotrienol + ATP + CoA + H+ + H2O + NAD+ + O2 => 9-carboxy-alpha-tocotrienol + acetyl-CoA + AMP + H2O2 + NADH + PPi  (mitochondrion)
   Genes: ACAA1 or HSD17B10 or HADHA or ACOX3 or ACOT7 or ACOT8 or DECR1 or ACOT2 or ECHS1 or SLC27A1 or HSD17B4 or BAAT or HADHB or HADH or SLC27A2 or SLC27A3 or AASDH or ACOX1 or ACSF2 or SLC27A4 or ACAA2 or ECI1 or ACSF3 or ACOT4 or ACOT1 or ECI2 or AMACR or DECR2 or ENSG00000205794

8. HMR_6434
   9-carboxy-alpha-tocotrienol + ATP + CoA + 3 H+ + H2O + NAD+ + O2 => 7-carboxy-alpha-tocotrienol + AMP + H2O2 + NADH + PPi + propanoyl-CoA  (mitochondrion)

9. HMR_6435, EC 1.1.1.35, 1.3.1.34, 1.3.3.6, 2.3.1.16, 3.1.2.2, 3.1.2.27, 4.2.1.17, 5.1.99.4, 5.3.3.8, 6.2.1.-
   7-carboxy-alpha-tocotrienol + ATP + CoA + 3 H+ + H2O + NAD+ + O2 => 5-carboxy-alpha-chromanol + acetyl-CoA + AMP + H2O2 + NADH + PPi  (mitochondrion)
   Genes: ACAA1 or HSD17B10 or HADHA or ACOX3 or ACOT7 or ACOT8 or DECR1 or ACOT2 or ECHS1 or SLC27A1 or HSD17B4 or BAAT or HADHB or HADH or SLC27A2 or SLC27A3 or AASDH or ACOX1 or ACSF2 or SLC27A4 or ACAA2 or ECI1 or ACSF3 or ACOT4 or ACOT1 or ECI2 or AMACR or DECR2 or ENSG00000205794

10. HMR_6436, EC 1.1.1.35, 1.3.3.6, 2.3.1.154, 2.3.1.16, 3.1.2.2, 4.2.1.17, 5.1.99.4, 6.2.1.-
   5-carboxy-alpha-chromanol + ATP + CoA + H+ + H2O + NAD+ + O2 => 3-carboxy-alpha-chromanol + AMP + H2O2 + NADH + PPi + propanoyl-CoA  (mitochondrion)
   Genes: ACAA1 or HSD17B10 or HADHA or ACOX3 or ACOT7 or ACOT8 or ACOT2 or ECHS1 or SLC27A1 or HSD17B4 or BAAT or HADHB or HADH or SLC27A2 or SLC27A3 or AASDH or ACOX1 or ACSF2 or SLC27A4 or ACAA2 or ACSF3 or ACOT4 or ACOT1 or AMACR or ENSG00000205794

11. HMR_6441, EC 1.14.13.30
   gamma-tocotrienol + H+ + NADPH + O2 => 13-hydroxy-gamma-tocotrienol + H2O + NADP+  (cytosol)
   Genes: CYP4F11 or CYP4F22 or CYP4F2 or CYP4F8 or CYP4F3

12. HMR_6443, EC 1.14.13.30
   13-hydroxy-gamma-tocotrienol + NADPH + O2 => 13-carboxy-gamma-tocotrienol + H+ + H2O + NADP+  (cytosol)
   Genes: CYP4F11 or CYP4F22 or CYP4F2 or CYP4F8 or CYP4F3

13. HMR_6442, EC 1.14.13.30
   gamma-tocotrienol + H+ + NADPH + O2 => 13-hydroxy-gamma-tocotrienol + H2O + NADP+  (endoplasmic reticulum)
   Genes: CYP4F11 or CYP4F22 or CYP4F2 or CYP4F8 or CYP4F3

14. HMR_6444, EC 1.14.13.30
   13-hydroxy-gamma-tocotrienol + NADPH + O2 => 13-carboxy-gamma-tocotrienol + H+ + H2O + NADP+  (endoplasmic reticulum)
   Genes: CYP4F11 or CYP4F22 or CYP4F2 or CYP4F8 or CYP4F3

15. HMR_6447
   13-carboxy-gamma-tocotrienol + ATP + CoA + 3 H+ + H2O + NAD+ + O2 => 11-carboxy-gamma-tocotrienol + AMP + H2O2 + NADH + PPi + propanoyl-CoA  (mitochondrion)

16. HMR_6448, EC 1.1.1.35, 1.3.1.34, 1.3.3.6, 2.3.1.16, 3.1.2.2, 3.1.2.27, 4.2.1.17, 5.1.99.4, 5.3.3.8, 6.2.1.-
   11-carboxy-gamma-tocotrienol + ATP + CoA + H+ + H2O + NAD+ + O2 => 9-carboxy-gamma-tocotrienol + acetyl-CoA + AMP + H2O2 + NADH + PPi  (mitochondrion)
   Genes: ACAA1 or HSD17B10 or HADHA or ACOX3 or ACOT7 or ACOT8 or DECR1 or ACOT2 or ECHS1 or SLC27A1 or HSD17B4 or BAAT or HADHB or HADH or SLC27A2 or SLC27A3 or AASDH or ACOX1 or ACSF2 or SLC27A4 or ACAA2 or ECI1 or ACSF3 or ACOT4 or ACOT1 or ECI2 or AMACR or DECR2 or ENSG00000205794

17. HMR_6450, EC 1.1.1.35, 1.3.3.6, 2.3.1.154, 2.3.1.16, 3.1.2.2, 4.2.1.17, 5.1.99.4, 6.2.1.-
   9-carboxy-gamma-tocotrienol + ATP + CoA + 3 H+ + H2O + NAD+ + O2 => 7-carboxy-gamma-tocotrienol + AMP + H2O2 + NADH + PPi + propanoyl-CoA  (mitochondrion)
   Genes: ACAA1 or HSD17B10 or HADHA or ACOX3 or ACOT7 or ACOT8 or ACOT2 or ECHS1 or SLC27A1 or HSD17B4 or BAAT or HADHB or HADH or SLC27A2 or SLC27A3 or AASDH or ACOX1 or ACSF2 or SLC27A4 or ACAA2 or ACSF3 or ACOT4 or ACOT1 or AMACR or ENSG00000205794

18. HMR_6451, EC 1.1.1.35, 1.3.1.34, 1.3.3.6, 2.3.1.16, 3.1.2.2, 3.1.2.27, 4.2.1.17, 5.1.99.4, 5.3.3.8, 6.2.1.-
   7-carboxy-gamma-tocotrienol + ATP + CoA + 3 H+ + H2O + NAD+ + O2 => 5-carboxy-gamma-chromanol + acetyl-CoA + AMP + H2O2 + NADH + PPi  (mitochondrion)
   Genes: ACAA1 or HSD17B10 or HADHA or ACOX3 or ACOT7 or ACOT8 or DECR1 or ACOT2 or ECHS1 or SLC27A1 or HSD17B4 or BAAT or HADHB or HADH or SLC27A2 or SLC27A3 or AASDH or ACOX1 or ACSF2 or SLC27A4 or ACAA2 or ECI1 or ACSF3 or ACOT4 or ACOT1 or ECI2 or AMACR or DECR2 or ENSG00000205794

19. HMR_6453, EC 1.1.1.35, 1.3.3.6, 2.3.1.154, 2.3.1.16, 3.1.2.2, 4.2.1.17, 5.1.99.4, 6.2.1.-
   5-carboxy-gamma-chromanol + ATP + CoA + H+ + H2O + NAD+ + O2 => AMP + gamma-carboxyethyl-hydroxychroman + H2O2 + NADH + PPi + propanoyl-CoA  (mitochondrion)
   Genes: ACAA1 or HSD17B10 or HADHA or ACOX3 or ACOT7 or ACOT8 or ACOT2 or ECHS1 or SLC27A1 or HSD17B4 or BAAT or HADHB or HADH or SLC27A2 or SLC27A3 or AASDH or ACOX1 or ACSF2 or SLC27A4 or ACAA2 or ACSF3 or ACOT4 or ACOT1 or AMACR or ENSG00000205794

20. HMR_6457
   8alpha-hydroxy-gamma-tocopherone <=> gamma-tocopheroxyl-radical + hydroxide  (cytosol)

21. HMR 6456
   gamma-tocopheroxyl-radical + H+ <=> gamma-tocopherol  (cytosol)

22. HMR_6460
   5-nitro-gamma-tocopherol + H2O <=> gamma-tocopherol + H+ + peroxynitrite  (cytosol)

23. HMR_6464, EC 1.14.13.30
   gamma-tocopherol + H+ + NADPH + O2 => 13-hydroxy-gamma-tocopherol + H2O + NADP+  (cytosol)
   Genes: CYP4F11 or CYP4F22 or CYP4F2 or CYP4F8 or CYP4F3

24. HMR_6466, EC 1.14.13.30
   13-hydroxy-gamma-tocopherol + NADPH + O2 => 13-carboxy-gamma-tocopherol + H+ + H2O + NADP+  (cytosol)
   Genes: CYP4F11 or CYP4F22 or CYP4F2 or CYP4F8 or CYP4F3

25. HMR_6459
   5-nitro-gamma-tocopherol + H+ <=> gamma-tocopheroxyl-radical + nitrite  (cytosol)

26. HMR_6458
   8alpha-hydroxy-gamma-tocopherone <=> gamma-tocopheryl-quinone  (cytosol)

27. HMR_6461
   nitrosoperoxycarbonate => CO2 + H+ + peroxynitrite  (cytosol)

28. HMR_6465, EC 1.14.13.30
   gamma-tocopherol + H+ + NADPH + O2 => 13-hydroxy-gamma-tocopherol + H2O + NADP+  (endoplasmic reticulum)
   Genes: CYP4F11 or CYP4F22 or CYP4F2 or CYP4F8 or CYP4F3

29. HMR_6467, EC 1.14.13.30
   13-hydroxy-gamma-tocopherol + NADPH + O2 => 13-carboxy-gamma-tocopherol + H+ + H2O + NADP+  (endoplasmic reticulum)
   Genes: CYP4F11 or CYP4F22 or CYP4F2 or CYP4F8 or CYP4F3

30. HMR_6470
   13-carboxy-gamma-tocopherol + ATP + CoA + H+ + H2O + NAD+ + O2 => 11-carboxy-gamma-chromanol + AMP + H2O2 + NADH + PPi + propanoyl-CoA  (mitochondrion)

31. HMR_6471, EC 1.1.1.35, 1.3.3.6, 2.3.1.154, 2.3.1.16, 3.1.2.2, 4.2.1.17, 5.1.99.4, 6.2.1.-
   11-carboxy-gamma-chromanol + ATP + CoA + H+ + H2O + NAD+ + O2 => 9-carboxy-gamma-chromanol + acetyl-CoA + AMP + H2O2 + NADH + PPi  (mitochondrion)
   Genes: ACAA1 or HSD17B10 or HADHA or ACOX3 or ACOT7 or ACOT8 or ACOT2 or ECHS1 or SLC27A1 or HSD17B4 or BAAT or HADHB or HADH or SLC27A2 or SLC27A3 or AASDH or ACOX1 or ACSF2 or SLC27A4 or ACAA2 or ACSF3 or ACOT4 or ACOT1 or AMACR or ENSG00000205794

32. HMR_6472, EC 1.1.1.35, 1.3.3.6, 2.3.1.154, 2.3.1.16, 3.1.2.2, 4.2.1.17, 5.1.99.4, 6.2.1.-
   9-carboxy-gamma-chromanol + ATP + CoA + H+ + H2O + NAD+ + O2 => 7-carboxy-gamma-chromanol + AMP + H2O2 + NADH + PPi + propanoyl-CoA  (mitochondrion)
   Genes: ACAA1 or HSD17B10 or HADHA or ACOX3 or ACOT7 or ACOT8 or ACOT2 or ECHS1 or SLC27A1 or HSD17B4 or BAAT or HADHB or HADH or SLC27A2 or SLC27A3 or AASDH or ACOX1 or ACSF2 or SLC27A4 or ACAA2 or ACSF3 or ACOT4 or ACOT1 or AMACR or ENSG00000205794

33. HMR_6473, EC 1.1.1.35, 1.3.3.6, 2.3.1.154, 2.3.1.16, 3.1.2.2, 4.2.1.17, 5.1.99.4, 6.2.1.-
   7-carboxy-gamma-chromanol + ATP + CoA + H+ + H2O + NAD+ + O2 => 5-carboxy-gamma-chromanol + acetyl-CoA + AMP + H2O2 + NADH + PPi  (mitochondrion)
   Genes: ACAA1 or HSD17B10 or HADHA or ACOX3 or ACOT7 or ACOT8 or ACOT2 or ECHS1 or SLC27A1 or HSD17B4 or BAAT or HADHB or HADH or SLC27A2 or SLC27A3 or AASDH or ACOX1 or ACSF2 or SLC27A4 or ACAA2 or ACSF3 or ACOT4 or ACOT1 or AMACR or ENSG00000205794

34. HMR_6476, EC 1.14.13.30
   alpha-tocopherol + H+ + NADPH + O2 => 13-hydroxy-alpha-tocopherol + H2O + NADP+  (cytosol)
   Genes: CYP4F11 or CYP4F22 or CYP4F2 or CYP4F8 or CYP4F3

35. HMR_6478, EC 1.14.13.30
   13-hydroxy-alpha-tocopherol + NADPH + O2 => 13-carboxy-alpha-tocopherol + H+ + H2O + NADP+  (cytosol)
   Genes: CYP4F11 or CYP4F22 or CYP4F2 or CYP4F8 or CYP4F3

36. HMR_6499
   alpha-tocopherol [cytosol] + 2 H+ [cytosol] + ubiquinone [mitochondrion] <=> alpha-tocopheryl quinone [cytosol] + ubiquinol [mitochondrion]

37. HMR 6500
   alpha-tocopheryl hydroquinone [cytosol] + ubiquinone [mitochondrion] <=> alpha-tocopheryl quinone [cytosol] + ubiquinol [mitochondrion]

38. HMR_6501
   8alpha-hydroxytocopherone <=> alpha-tocopheryl quinone  (cytosol)

39. HMR_6477, EC 1.14.13.30
   alpha-tocopherol + H+ + NADPH + O2 => 13-hydroxy-alpha-tocopherol + H2O + NADP+  (endoplasmic reticulum)
   Genes: CYP4F11 or CYP4F22 or CYP4F2 or CYP4F8 or CYP4F3

40. HMR_6479, EC 1.14.13.30
   13-hydroxy-alpha-tocopherol + NADPH + O2 => 13-carboxy-alpha-tocopherol + H+ + H2O + NADP+  (endoplasmic reticulum)
   Genes: CYP4F11 or CYP4F22 or CYP4F2 or CYP4F8 or CYP4F3

41. HMR_6482
   13-carboxy-alpha-tocopherol + ATP + CoA + H+ + H2O + NAD+ + O2 => 11-carboxy-alpha-chromanol + AMP + H2O2 + NADH + PPi + propanoyl-CoA  (mitochondrion)

42. HMR_6484, EC 1.1.1.35, 1.3.3.6, 2.3.1.154, 2.3.1.16, 3.1.2.2, 4.2.1.17, 5.1.99.4, 6.2.1.-
   11-carboxy-alpha-chromanol + ATP + CoA + H+ + H2O + NAD+ + O2 => 9-carboxy-alpha-chromanol + acetyl-CoA + AMP + H2O2 + NADH + PPi  (mitochondrion)
   Genes: ACAA1 or HSD17B10 or HADHA or ACOX3 or ACOT7 or ACOT8 or ACOT2 or ECHS1 or SLC27A1 or HSD17B4 or BAAT or HADHB or HADH or SLC27A2 or SLC27A3 or AASDH or ACOX1 or ACSF2 or SLC27A4 or ACAA2 or ACSF3 or ACOT4 or ACOT1 or AMACR or ENSG00000205794

43. HMR_6486, EC 1.1.1.35, 1.3.3.6, 2.3.1.154, 2.3.1.16, 3.1.2.2, 4.2.1.17, 5.1.99.4, 6.2.1.-
   9-carboxy-alpha-chromanol + ATP + CoA + H+ + H2O + NAD+ + O2 => 7-carboxy-alpha-chromanol + AMP + H2O2 + NADH + PPi + propanoyl-CoA  (mitochondrion)
   Genes: ACAA1 or HSD17B10 or HADHA or ACOX3 or ACOT7 or ACOT8 or ACOT2 or ECHS1 or SLC27A1 or HSD17B4 or BAAT or HADHB or HADH or SLC27A2 or SLC27A3 or AASDH or ACOX1 or ACSF2 or SLC27A4 or ACAA2 or ACSF3 or ACOT4 or ACOT1 or AMACR or ENSG00000205794

44. HMR_6488
   7-carboxy-alpha-chromanol + ATP + CoA + H+ + H2O + NAD+ + O2 => 5-carboxy-alpha-chromanol + acetyl-CoA + AMP + H2O2 + NADH + PPi  (mitochondrion)

45. HMR_6490, EC 2.4.1.17
   gamma-carboxyethyl-hydroxychroman + UDP-glucuronate => gamma-CEHC-glucuronide + UDP  (cytosol)
   Genes: UGT2B10 or UGT2A3 or UGT2B28 or UGT3A1 or UGT2B4 or UGT1A6 or UGT3A2 or UGT2B7 or UGT2A1 or UGT2B15 or UGT2B17 or UGT2B11 or UGT1A5 or UGT1A9 or UGT1A1 or ENSG00000242366 or UGT1A10 or UGT1A3 or UGT1A7 or UGT1A4

46. HMR_6492, EC 3.2.1.31
   gamma-CEHC-glucuronide + H2O <=> gamma-carboxyethyl-hydroxychroman + glucuronate  (cytosol)
   Genes: KL or GUSB

47. HMR_6495, EC 2.4.1.17
   3-carboxy-alpha-chromanol + UDP-glucuronate => alpha-CEHC-glucuronide + UDP  (cytosol)
   Genes: UGT2B10 or UGT2A3 or UGT2B28 or UGT3A1 or UGT2B4 or UGT1A6 or UGT3A2 or UGT2B7 or UGT2A1 or UGT2B15 or UGT2B17 or UGT2B11 or UGT1A5 or UGT1A9 or UGT1A1 or ENSG00000242366 or UGT1A10 or UGT1A3 or UGT1A7 or UGT1A4

48. HMR_6496, EC 3.2.1.31
   alpha-CEHC-glucuronide + H2O => 3-carboxy-alpha-chromanol + glucuronate  (cytosol)
   Genes: KL or GUSB

Genes: CYP4F11, CYP4F22, CYP4F2, CYP4F8, CYP4F3, ACAA1, HSD17B10, HADHA, ACOX3, ACOT7, ACOT8, ACOT2, ECHS1, SLC27A1, HSD17B4, BAAT, HADHB, HADH, SLC27A2, SLC27A3, AASDH, ACOX1, ACSF2, SLC27A4, ACAA2, ACSF3, ACOT4, ACOT1, AMACR, ENSG00000205794, DECR1, ECI1, ECI2, DECR2, UGT2B10, UGT2A3, UGT2B28, UGT3A1, UGT2B4, UGT1A6, UGT3A2, UGT2B7, UGT2A1, UGT2B15, UGT2B17, UGT2B11, UGT1A5, UGT1A9, UGT1A1, ENSG00000242366, UGT1A10, UGT1A3, UGT1A7, UGT1A4, KL, GUSB